Thiamine metabolism in Enterococcus faecium 9830512 2
Subsystem of AGORA2 Enterococcus faecium 9830512 2, a genome-scale metabolic model of Enterococcus faecium 9830512 2, version 2.01. It holds 5 reactions and 6 genes.

reaction | equation | compartment | EC | gene rule | PMID
HMPK1: hydroxymethylpyrimidine kinase (ATP) | 4-Amino-5-hydroxymethyl-2-methylpyrimidine + ATP => 4-Amino-2-methyl-5-phosphomethylpyrimidine + ADP + proton | cytosol | 2.7.1.49 | SGK_RS13610 | -
PMPK: phosphomethylpyrimidine kinase | 4-Amino-2-methyl-5-phosphomethylpyrimidine + ATP => 2-Methyl-4-amino-5-hydroxymethylpyrimidine diphosphate + ADP | cytosol | 2.7.4.7 | 1157435.3.2178_18.peg | -
THII: tRNA uracil 4-sulfurtransferase | Adenylyl-[ThiS protein] + S-sulfanylcysteine-[IscS protein] + Nicotinamide adenine dinucleotide phosphate - reduced <=> AMP + HS-[IscS protein] + Nicotinamide adenine dinucleotide phosphate + Thiocarboxy-[ThiS protein] | cytosol | - | 1157435.3.2448_15.peg | -
THZPSN: thiazole phosphate synthesis | ATP + L-cysteine + 1-deoxy-D-xylulose 5-phosphate + L-tyrosine => 4-Hydroxy-benzyl alcohol + 4-Methyl-5-(2-phosphoethyl)-thiazole + L-alanine + AMP + Carbon dioxide + Water + proton + Diphosphate | cytosol | - | unknown genes and (SGK_RS15070 or SGK_RS08435) and unknown gene | -
TMDPK: Thiamin Pyrophosphokinase (Ec 2.7.6.2) | ATP + Thiamin => AMP + proton + Thiamine diphosphate | cytosol | 2.7.6.2 | SGK_RS06005 | -

Genes: SGK_RS13610, 1157435.3.2178_18.peg, 1157435.3.2448_15.peg, SGK_RS15070, SGK_RS08435, SGK_RS06005